One subsystem of AGORA2 Enterococcus faecium E4389, a genome-scale metabolic model of Enterococcus faecium E4389, version 2.01: 10 reactions and 11 genes.

- Water + Lactose 6-phosphate <-> 6-Phospho-D-galactose + D-glucose in the cytosol. 6-phospho-beta-galactosidase (EC 3.2.1.85), no gene assigned.
- Water + Lactose 6-phosphate <-> 6-Phospho-D-galactose + beta D-glucose in the cytosol. 6-phospho-beta-galactosidase (EC 3.2.1.85), encoded by OM9_RS12215.
- 6-Phospho-D-galactose <-> D-Tagatose 6-phosphate in the cytosol. galactose-6-phosphate isomerase (EC 5.3.1.26), no gene assigned.
- Water + Lactose -> D-Galactose + D-glucose in the cytosol. b-galactosidase (EC 3.2.1.23), encoded by OM9_RS06480 or OM9_RS06475.
- ATP + D-Galactose -> ADP + D-galactopyranose 1-phosphate + proton in the cytosol. Galactokinase (EC 2.7.1.6), encoded by OM9_RS08625.
- D-galactopyranose 1-phosphate + proton + UTP <-> Diphosphate + UDP-D-galactose(2-) in the cytosol. Galactose-1-Phosphate Uridylyltransferase (EC 2.7.7.10, 2.7.7.64), encoded by OM9_RS06965.
- UDPglucose <-> UDP-D-galactose(2-) in the cytosol. UDPglucose 4-Epimerase (EC 5.1.3.2), encoded by OM9_RS10595 or OM9_RS06970.
- D-galactopyranose 1-phosphate + UDPglucose <-> D-Glucose 1-phosphate + UDP-D-galactose(2-) in the cytosol. UDPglucose-Hexose-1-Phosphate Uridylyltransferase (EC 2.7.7.12), no gene assigned.
- D-Glucose 1-phosphate + proton + UTP <-> Diphosphate + UDPglucose in the cytosol. UTP-Glucose-1-Phosphate Uridylyltransferase (EC 2.7.7.9), encoded by OM9_RS13980 or OM9_RS13545.
- D-Tagatose 1,6-biphosphate <-> Dihydroxyacetone phosphate + Glyceraldehyde 3-phosphate in the cytosol. Tagatose-bisphosphate aldolase (EC 4.1.2.40), encoded by OM9_RS08095 or OM9_RS08080.

Genes: OM9_RS12215, OM9_RS08625, OM9_RS06965, OM9_RS13980, OM9_RS13545, OM9_RS06480, OM9_RS06475, OM9_RS08095, OM9_RS08080, OM9_RS10595, OM9_RS06970

Subsystem: Galactose metabolism